One subsystem of Pseudomonas aeruginosa UCBPP-PA14 (sidrho/Capstone-modeling), a genome-scale metabolic model of Pseudomonas aeruginosa UCBPP-PA14: 4 reactions and 5 genes.

- CoA + GTP + Itaconate ⇌ Phosphate + GDP + Itaconyl-CoA in the cytosol. Itaconyl-CoA synthetase (EC 6.2.1.4), encoded by sucC and sucD. KEGG R02405. *JAB 02/08/14 - added from MetaCyc/lit for Biolog validation (Itaconate), hard to match genes to 1964 paper but MetaCyc indicates this reaction also enabled by succinyl-CoA synthetase
- L-Citramalyl-CoA ⇌ H2O + Itaconyl-CoA in the cytosol. Itaconyl-CoA hydratase (EC 4.2.1.56), encoded by PA14_52910. *LJD 12/12/19 - replaced rJB00258 with rxn01805 from seed. Flipped order and added E.C number and kegg reaction ID. JAB 02/08/14 - added from MetaCyc/lit for Biolog validation (Itaconate), rxn favored in forward dir but leaving rev for now
- Succinyl-CoA + Itaconate ⇌ Succinate + Itaconyl-CoA in the cytosol. Succinyl-CoA:itaconate-CoA transferase (EC 2.8.3.20, 2.8.3.7), encoded by PA14_52870. KEGG R02407. *JAB 02/08/14 - added from MetaCyc/lit for Biolog validation (Itaconate), low gene hit from soil bacterium Novosphingobium aromaticivorans succinyl-CoA:(R)-citramalate CoA-transferase Saro_0741 (6e-41 - there were better matches but this was near a potential transporter and annotated itaconyl-CoA hydratase)
- L-Citramalyl-CoA ⇌ Pyruvate + Acetyl-CoA in the cytosol. Citramalyl-CoA lyase (EC 4.1.3.24, 4.1.3.25), encoded by PA14_52850. KEGG R00237. *JAB 02/08/14 - added from MetaCyc/lit for Biolog validation (Itaconate), rxn favored in forward dir but leaving rev for now, gene assignment is a stretch (malyl lyase, near annotated itaconyl-CoA hydratase in genome, next to c4-dicarboxylate transporter)

Subsystem: Carbon Metabolism